ModelinRefCondition_gam6p_c (bgoli/cbmpy-dev): Starch and sucrose metabolism
Organism: an organism or community that the file does not name
3 reactions.
The model file names no subsystems; reactions are grouped by the subsystem or pathway that their identifiers have in BiGG, VMH, KEGG or MetaCyc, so a group may be only a fragment of its pathway.

1. glucosylglycerol-phosphate synthase, EC 2.4.1.213
   Glycerol 3-phosphate + ADPglucose → ADP + H+ + 2-(beta-D-Glucosyl)-sn-glycerol 3-phosphate  (cytosol)

2. glucosylglycerol 3-phosphatase, EC 3.1.3.69
   H2O + 2-(beta-D-Glucosyl)-sn-glycerol 3-phosphate → Phosphate + 2-(beta-D-Glucosyl)-sn-glycerol  (cytosol)

3. alpha-glucosidase, EC 3.2.1.20
   H2O + Maltose → 2 D-Glucose  (cytosol)